One subsystem of SRR9220342.asm1 (Gibbons-Lab/2021_microbiome_course_data), a genome-scale metabolic model of an organism or community that the file does not name: 3 reactions and 11 genes.
The model file names no subsystems; reactions are grouped by the subsystem or pathway that their identifiers have in BiGG, VMH, KEGG or MetaCyc, so a group may be only a fragment of its pathway.

1. HYDA1
   Hydrogen [extracellular space] + 2 H+ [cytosol] + Menaquinone 6 [cytosol] → 2 H+ [extracellular space] + Menaquinol 6 [cytosol]
   Genes: k141_110_24 and k141_110_26 and k141_110_27

2. NADPHQR
   H+ + Menaquinone 6 + NADPH → Menaquinol 6 + NADP+  (cytosol)
   Genes: k141_33_38

3. NDH 1
   3 H+ [cytosol] + Menaquinone 6 [cytosol] + NADPH [cytosol] → 2 H+ [extracellular space] + Menaquinol 6 [cytosol] + NADP+ [cytosol]
   Genes: k141_10_28 and k141_10_29 and k141_10_30 and k141_10_34 and k141_10_38 and k141_10_39 and k141_10_40

Subsystem: Respiratory chain